One subsystem of AGORA2 Streptococcus pneumoniae NP070, a genome-scale metabolic model of Streptococcus pneumoniae NP070, version 2.01: 3 reactions and 4 genes.

- NAD+ + Prephenate -> 3-(4-hydroxyphenyl)pyruvate + CO2 + NADH in the cytosol. prephenate dehydrogenase (EC 1.3.1.12), encoded by 760884.3.1305_15.peg.
- 2-Oxoglutarate + L-tyrosine <-> 3-(4-hydroxyphenyl)pyruvate + L-glutamate in the cytosol. Tyrosine Transaminase (EC 2.6.1.1, 2.6.1.5, 2.6.1.57, 2.6.1.9), encoded by 760884.3.1466_21.peg or 760884.3.20_18.peg.
- NADP+ + Prephenate -> 3-(4-hydroxyphenyl)pyruvate + CO2 + NADPH in the cytosol. PrephenateNADP+ oxidoreductase(decarboxylating) (EC 1.3.1.13), encoded by SPAR143_RS09695.

Genes: 760884.3.1305_15.peg, SPAR143_RS09695, 760884.3.1466_21.peg, 760884.3.20_18.peg

Subsystem: Tyrosine metabolism